2-methylpropene degradation in an organism or community that the file does not name
Subsystem of C_beijerinckii_791 (DriesClose/Validation-PaRMMoSaHN), a genome-scale metabolic model of an organism or community that the file does not name. It holds 26 reactions and 6 genes.

- 2 Acetyl-CoA <=> CoA + Acetoacetyl-CoA in the cytosol. Acetyl-CoA:acetyl-CoA C-acetyltransferase (EC 2.3.1.16, 2.3.1.9), encoded by HFBJIN_02335 or HFBJIN_18645.
- NAD + (S)-3-Hydroxybutyryl-CoA <=> H+ + NADH + Acetoacetyl-CoA in the cytosol. (S)-3-Hydroxybutanoyl-CoA:NAD+ oxidoreductase (EC 1.1.1.35), encoded by HFBJIN_01740 or HFBJIN_19555.
- Acetyl-CoA + Butyryl-CoA <=> CoA + 3-Oxohexanoyl-CoA in the cytosol. butanoyl-CoA:acetyl-CoA C-butanoyltransferase (EC 2.3.1.9, 2.3.1.16), encoded by HFBJIN_02335 or HFBJIN_18645.
- NAD + (S)-Hydroxyhexanoyl-CoA <=> H+ + NADH + 3-Oxohexanoyl-CoA in the cytosol. (S)-Hydroxyhexanoyl-CoA:NAD+ oxidoreductase (EC 1.1.1.35), encoded by HFBJIN_01740 or HFBJIN_05825 or HFBJIN_19555.
- NAD + (S)-3-Hydroxyhexadecanoyl-CoA <=> H+ + NADH + 3-Oxopalmitoyl-CoA in the cytosol. (S)-3-Hydroxyhexadecanoyl-CoA:NAD+ oxidoreductase (EC 1.1.1.35), encoded by HFBJIN_01740 or HFBJIN_05825 or HFBJIN_19555.
- NAD + (S)-3-Hydroxydodecanoyl-CoA <=> H+ + NADH + 3-Oxododecanoyl-CoA in the cytosol. (S)-3-Hydroxydodecanoyl-CoA:NAD+ oxidoreductase (EC 1.1.1.35), encoded by HFBJIN_01740 or HFBJIN_05825 or HFBJIN_19555.
- NAD + (S)-Hydroxydecanoyl-CoA <=> H+ + NADH + 3-Oxodecanoyl-CoA in the cytosol. (S)-Hydroxydecanoyl-CoA:NAD+ oxidoreductase (EC 1.1.1.35), encoded by HFBJIN_01740 or HFBJIN_05825 or HFBJIN_19555.
- NAD + (S)-Hydroxyoctanoyl-CoA <=> H+ + NADH + 3-Oxooctanoyl-CoA in the cytosol. (S)-Hydroxyoctanoyl-CoA:NAD+ oxidoreductase (EC 1.1.1.35), encoded by HFBJIN_01740 or HFBJIN_05825 or HFBJIN_19555.
- NAD + 3alpha,7alpha,24-Trihydroxy-5beta-cholestanoyl-CoA <=> H+ + NADH + 3alpha,7alpha-Dihydroxy-5beta-24-oxocholestanoyl-CoA in the cytosol. 3alpha,7alpha,24-trihydroxy-5beta-cholestanoyl-CoA:NAD+ oxidoreductase (EC 1.1.1.35), encoded by HFBJIN_01740 or HFBJIN_19555.
- NAD + 3alpha,7alpha,12alpha,24-Tetrahydroxy-5beta-cholestanoyl-CoA <=> H+ + NADH + 3alpha,7alpha,12alpha-Trihydroxy-5beta-24-oxocholestanoyl-CoA in the cytosol. 3alpha,7alpha,12alpha,24-tetrahydroxy-5beta-cholestanoyl-CoA:NAD+ oxidoreductase (EC 1.1.1.35), encoded by HFBJIN_01740 or HFBJIN_19555.
- NAD + (24R,25R)-3alpha,7alpha,12alpha,24-Tetrahydroxy-5beta-cholestan-26- oyl-CoA <=> H+ + NADH + 3alpha,7alpha,12alpha-Trihydroxy-5beta-24-oxocholestanoyl-CoA in the cytosol. 3alpha,7alpha,12alpha,24-tetrahydroxy-5beta-cholestanoyl-CoA:NAD+ oxidoreductase (EC 1.1.1.35), encoded by HFBJIN_01740 or HFBJIN_19555.
- NAD + (Hydroxymethylphenyl)succinyl-CoA <=> H+ + NADH + Benzoylsuccinyl-CoA in the cytosol. (3S)-3-Hydroxyacyl-CoA:NAD+ oxidoreductase (EC 1.1.1.35), encoded by HFBJIN_01740 or HFBJIN_19555.
- H2O + Ethylene oxide => 1,2-Ethanediol in the cytosol. ethylene oxide hydrolase (EC 3.3.2.10), encoded by HFBJIN_19715.
- H+ + NADH + 3-Oxoadipyl-CoA => NAD + (3S)-3-Hydroxyadipyl-CoA in the cytosol. (S)-3-hydroxyacyl-CoA:NAD+ oxidoreductase (EC 1.1.1.35), encoded by HFBJIN_01740 or HFBJIN_19555.
- H2O + 14,15-EET <=> 14,15-DHET in the cytosol. 14,15-EET hydrolase (EC 3.3.2.10), encoded by HFBJIN_19715.
- H2O + 11,12-EET <=> 11,12-DHET in the cytosol. 11,12-EET hydrolase (EC 3.3.2.10), encoded by HFBJIN_19715.
- H2O + 8,9-EET <=> 8,9-DHET in the cytosol. 8,9-EET hydrolase (EC 3.3.2.10), encoded by HFBJIN_19715.
- H2O + 5,6-EET <=> 5,6-DHET in the cytosol. 5,6-EET hydrolase (EC 3.3.2.10), encoded by HFBJIN_19715.
- NAD + (S)-3-Hydroxyacyl-CoA <=> H+ + NADH + 3-Oxoacyl-CoA in the cytosol. (3S)-3-Hydroxyacyl-CoA:NAD+ oxidoreductase (EC 1.1.1.35), encoded by HFBJIN_01740 or HFBJIN_05825 or HFBJIN_19555.
- H+ + NADH + 3-Oxotetradecanoyl-CoA => NAD + (S)-3-Hydroxytetradecanoyl-CoA in the cytosol. (S)-3-Hydroxytetradecanoyl-CoA:NAD+ oxidoreductase (EC 1.1.1.35), encoded by HFBJIN_01740 or HFBJIN_05825 or HFBJIN_19555.
- NAD + 3-Hydroxy-OPC8-CoA <=> H+ + NADH + 3-Oxo-OPC8-CoA in the cytosol. rxn07680 (EC 1.1.1.35), encoded by HFBJIN_01740 or HFBJIN_05825 or HFBJIN_19555.
- NAD + 3-Hydroxy-OPC6-CoA <=> H+ + NADH + 3-Oxo-OPC6-CoA in the cytosol. rxn07684 (EC 1.1.1.35), encoded by HFBJIN_01740 or HFBJIN_05825 or HFBJIN_19555.
- NAD + 3-Hydroxy-OPC4-CoA <=> H+ + NADH + 3-Oxo-OPC4-CoA in the cytosol. rxn07688 (EC 1.1.1.35), encoded by HFBJIN_01740 or HFBJIN_05825 or HFBJIN_19555.
- NAD + 3-Hydroxy-5-methylhex-4-enoyl-CoA <=> H+ + NADH + 5-Methyl-3-oxo-4-hexenoyl-CoA in the cytosol. 3-hydroxy-5-methylhex-4-enoyl-CoA:NAD+ oxidoreductase (EC 1.1.1.35), encoded by HFBJIN_01740 or HFBJIN_19555.
- NAD + (S)-3-Hydroxyoctadecanoyl-CoA => H+ + NADH + 3-Oxostearoyl-CoA in the cytosol. 3-hydroxyacyl-CoA dehydrogenase (3-oxooctadecanoyl-CoA) (EC 1.1.1.35), encoded by HFBJIN_01740 or HFBJIN_19555.
- NAD + (2R)-3-hydroxy-2-methylpropanoate <=> H+ + NADH + (2S)-2-methyl-3-oxopropanoate in the cytosol. 3-Hydroxy-2-methylpropanoate:NAD+ oxidoreductase (EC 1.1.1.35), encoded by HFBJIN_01740 or HFBJIN_19555.

Genes: HFBJIN_02335, HFBJIN_18645, HFBJIN_01740, HFBJIN_19555, HFBJIN_05825, HFBJIN_19715